Phenylalanine metabolism in Escherichia coli P0302293 2
Subsystem of AGORA2 Escherichia coli P0302293 2, a genome-scale metabolic model of Escherichia coli P0302293 2, version 2.01. It holds 27 reactions and 28 genes.

1. 3-hydroxycinnamate hydroxylase, EC 1.14.13.-
   3-hydroxycinnamic acid + H+ + NADH + O2 → 2,3-dihydroxicinnamic acid + H2O + NAD+  (cytosol)
   Genes: ECP03022932_RS22000

2. 3-(3-hydroxy-phenyl)propionate hydroxylase, EC 1.14.13.-
   3-(3-hydroxy-phenyl)propionate + H+ + NADH + O2 → 3-(2,3-Dihydroxyphenyl)propanoate + H2O + NAD+  (cytosol)
   Genes: ECP03022932_RS22000

3. Cinnamate dioxygenase, EC 1.14.12.19, 1.14.12.-
   trans-Cinnamate + H+ + NADH + O2 → cis-3-(3-carboxyethenyl)-3,5-cyclohexadiene-1,2-diol + NAD+  (cytosol)
   Genes: ECP03022932_RS10730 or ECP03022932_RS10725

4. 2,3-dihydroxycinnamate dehydrogenase, EC 1.3.1.87
   cis-3-(3-carboxyethenyl)-3,5-cyclohexadiene-1,2-diol + NAD+ → 2,3-dihydroxicinnamic acid + H+ + NADH  (cytosol)
   Genes: ECP03022932_RS10715

5. 3-deoxy-D-arabino-heptulosonate 7-phosphate synthetase, EC 4.1.2.15
   D-Erythrose 4-phosphate + H2O + Phosphoenolpyruvate → 2-Dehydro-3-deoxy-D-arabino-heptonate 7-phosphate + phosphate  (cytosol)
   Genes: (ECP03022932_RS20170 or ECP03022932_RS14865 or ECP03022932_RS10430) and unknown genes

6. 3-dehydroquinate synthase, EC 4.2.3.4
   2-Dehydro-3-deoxy-D-arabino-heptonate 7-phosphate → 3-Dehydroquinate + phosphate  (cytosol)
   Genes: ECP03022932_RS06215

7. 3-dehydroquinate dehydratase, irreversible, EC 4.2.1.10
   3-Dehydroquinate → 3-Dehydroshikimate + H2O  (cytosol)
   Genes: ECP03022932_RS14930

8. shikimate dehydrogenase, EC 1.1.1.25
   3-Dehydroshikimate + H+ + NADPH ⇌ NADP+ + Shikimate  (cytosol)
   Genes: ECP03022932_RS06670 or ECP03022932_RS14935

9. shikimate kinase, EC 2.7.1.71
   ATP + Shikimate → ADP + H+ + Shikimate 5-phosphate  (cytosol)
   Genes: 1116073.3.3804_1.peg

10. 3-phosphoshikimate 1-carboxyvinyltransferase, EC 2.5.1.19
   Phosphoenolpyruvate + Shikimate 5-phosphate ⇌ 5-O-(1-Carboxyvinyl)-3-phosphoshikimate + phosphate  (cytosol)
   Genes: 1116073.3.988_6.peg

11. chorismate synthase, EC 4.2.3.5
   5-O-(1-Carboxyvinyl)-3-phosphoshikimate → chorismate + phosphate  (cytosol)
   Genes: 1116073.3.2610_9.peg

12. chorismate mutase, EC 5.4.99.5
   chorismate → Prephenate  (cytosol)
   Genes: 1116073.3.2875_10_13.peg or 1116073.3.2876_10_23.peg

13. L-arogenate:2-oxoglutarate aminotransferase, EC 2.6.1.57
   L-Arogenate + Oxaloacetate ⇌ L-aspartate + Prephenate  (cytosol)
   Genes: 1116073.3.1008_21.peg or 1116073.3.2308_20.peg or 1116073.3.4546_16.peg or 1116073.3.4934_21.peg

14. prephenate dehydratase, EC 4.2.1.51
   H+ + Prephenate → CO2 + H2O + keto-phenylpyruvate  (cytosol)
   Genes: 1116073.3.2875_10_13.peg

15. Phenylalanine Transaminase, EC 2.6.1.1, 2.6.1.42, 2.6.1.5, 2.6.1.57, 2.6.1.58, 2.6.1.9
   2-Oxoglutarate + L-phenylalanine ⇌ L-glutamate + keto-phenylpyruvate  (cytosol)
   Genes: 1116073.3.1008_21.peg or 1116073.3.2308_20.peg or 1116073.3.4546_16.peg or 1116073.3.4934_21.peg

16. Phenylpyruvate:Oxygen Oxidoreductase (Hydroxylating, Decarboxylating), EC 1.13.11.27
   O2 + keto-phenylpyruvate → 2-Hydroxyphenylacetate + CO2  (cytosol)
   Genes: ECP03022932_RS01870

17. 2-hydroxy-6-ketonona-2,4-dienedioic acid hydrolase, EC 3.7.1.-
   H2O + 2-Hydroxy-6-oxonona-2,4-diene-1,9-dioate → H+ + 2-Oxopent-4-enoate + Succinate  (cytosol)
   Genes: ECP03022932_RS21990

18. 2-oxopent-4-enoate hydratase, EC 4.2.1.80
   H2O + 2-Oxopent-4-enoate → 4-Hydroxy-2-oxopentanoate  (cytosol)
   Genes: ECP03022932_RS21985

19. 4-hydroxy-2-oxopentanoate aldolase, EC 4.1.3.39
   4-Hydroxy-2-oxopentanoate → Acetaldehyde + Pyruvate  (cytosol)
   Genes: ECP03022932_RS21975

20. 2-hydroxy-6-ketononotrienedioate hydrolase, EC 3.7.1.14
   H2O + 2-hydroxy-6-ketononatrienedioate → Fumarate + H+ + 2-Oxopent-4-enoate  (cytosol)
   Genes: ECP03022932_RS21990

21. Melilotate 3-monooxygenase, EC 1.14.13.4
   H+ + Melilotate + NADH + O2 → 3-(2,3-Dihydroxyphenyl)propanoate + H2O + NAD+  (cytosol)
   Genes: ECP03022932_RS22000

22. Phenylpropanoate Dioxygenase, EC 1.14.12.19
   H+ + NADH + O2 + Phenylpropanoate → cis-3-(3-carboxyethyl)-3,5-cyclohexadiene-1,2-diol + NAD+  (cytosol)
   Genes: ECP03022932_RS10730 or ECP03022932_RS10725 or (ECP03022932_RS10720 and ECP03022932_RS10710)

23. 2,3-dihydroxyphenylpropionate dehydrogenase, EC 1.3.1.87
   cis-3-(3-carboxyethyl)-3,5-cyclohexadiene-1,2-diol + NAD+ → 3-(2,3-Dihydroxyphenyl)propanoate + H+ + NADH  (cytosol)
   Genes: ECP03022932_RS10715

24. Phenylacetaldehyde:NAD+ Oxidoreductase Phenylalanine Metabolism Styrene Degradation, EC 1.2.1.5
   H2O + NAD+ + phenylacetaldehyde → 2 H+ + NADH + phenylacetate  (cytosol)
   Genes: ECP03022932_RS16555

25. Phenylacetate Coenzyme A Ligase, EC 6.2.1.30
   ATP + CoA + phenylacetate → AMP + phenylacetyl-CoA(4-) + Diphosphate  (cytosol)
   Genes: ECP03022932_RS16490

26. predicted multicomponent oxygenase/reductase subunit for phenylacetic acid degradation, EC 1.14.13.149
   H2O + O2 + phenylacetyl-CoA(4-) → cis-dihydrodiol derivative of phenylacetyl-CoA  (cytosol)

27. Beta-ketoadipyl-CoA thiolase, EC 2.3.1.16
   CoA + cis-dihydrodiol derivative of phenylacetyl-CoA + H2O → Acetyl-CoA + 3-hydroxyadipyl-CoA  (cytosol)